Methane metabolism in Sinorhizobium medicae (strain WSM419)
Subsystem of Path2Models BMID000000141224, a genome-scale metabolic model of Sinorhizobium medicae (strain WSM419). It holds 36 reactions and 108 genes.
The model assigns no subsystems; reactions are grouped by the KEGG pathway of their KEGG reaction, so a group may be only a fragment of its pathway. Arrows are two-way because the pipeline did not curate directions.

- D-fructofuranose 1,6-bisphosphate(4-) ⇌ D-glyceraldehyde 3-phosphate + glycerone phosphate in the intracellular. D-fructose-1,6-bisphosphate D-glyceraldehyde-3-phosphate-lyase (glycerone-phosphate-forming) (EC 4.1.2.13), encoded by Smed_2654 or Smed_3923 or Smed_4683 or MetaCyc_GJAL_4384_MONOMER or MetaCyc_GJAL_2696_MONOMER or MetaCyc_GJAL_3984_MONOMER or MetaCyc_GJAL_4745_MONOMER.
- H(+) + ADP + glycerone phosphate ⇌ ATP + glycerone in the intracellular. ATP:glycerone phosphotransferase (EC 2.7.1.29), encoded by Smed_3823 or Smed_3824 or Smed_3825 or Smed_3826 or Smed_4228 or MetaCyc_GJAL_3885_MONOMER or MetaCyc_GJAL_3887_MONOMER or MetaCyc_GJAL_3884_MONOMER or MetaCyc_GJAL_3886_MONOMER or MetaCyc_GJAL_4289_MONOMER.
- H2O + D-fructofuranose 1,6-bisphosphate(4-) ⇌ beta-D-fructofuranose 6-phosphate(2-) + phosphate in the intracellular. D-Fructose-1,6-bisphosphate 1-phosphohydrolase (EC 3.1.3.11), encoded by Smed_3920 or MetaCyc_GJAL_3981_MONOMER.
- H(+) + D-fructofuranose 1,6-bisphosphate(4-) + ADP ⇌ ATP + beta-D-fructofuranose 6-phosphate(2-) in the intracellular. ATP:D-fructose-6-phosphate 1-phosphotransferase (EC 2.7.1.11), encoded by Smed_3920.
- 2-oxoglutarate + O-phospho-L-serine ⇌ 3-phospho-hydroxypyruvate + L-glutamate in the intracellular. 3-Phosphoserine:2-oxoglutarate aminotransferase (EC 2.6.1.52), encoded by Smed_2619 or MetaCyc_GJAL_2661_MONOMER.
- H(+) + NADH(2-) + 3-phospho-hydroxypyruvate ⇌ 3-phospho-D-glycerate + NAD(+) in the intracellular. 3-Phospho-D-glycerate:NAD+ 2-oxidoreductase (EC 1.1.1.95), encoded by Smed_2158 or Smed_2466 or Smed_2618 or Smed_5864 or Smed_5903 or MetaCyc_GJAL_2660_MONOMER.
- 3-phospho-D-glycerate ⇌ 2-phospho-D-glycerate in the intracellular. 2-Phospho-D-glycerate 2,3-phosphomutase (EC 5.4.2.1, 5.4.2.4), encoded by Smed_0513 or Smed_2994 or Smed_3372 or MetaCyc_GJAL_3943_MONOMER or MetaCyc_GJAL_520_MONOMER or MetaCyc_GJAL_3044_MONOMER or MetaCyc_GJAL_3602_MONOMER or MetaCyc_GJAL_3429_MONOMER.
- H2O + phosphoenolpyruvate ⇌ 2-phospho-D-glycerate in the intracellular. 2-phospho-D-glycerate hydro-lyase (phosphoenolpyruvate-forming) (EC 4.2.1.11), encoded by Smed_1072 or MetaCyc_GJAL_1091_MONOMER.
- H(+) + 2-phospho-D-glycerate + ADP ⇌ D-glycerate + ATP in the intracellular. ATP:(R)-glycerate 2-phosphotransferase (EC 2.7.1.165, 2.7.1.31), encoded by MetaCyc_GJAL_5624_MONOMER.
- H(+) + NADH(2-) + 3-hydroxypyruvate ⇌ D-glycerate + NAD(+) in the intracellular. D-Glycerate:NAD+ 2-oxidoreductase (EC 1.1.1.26, 1.1.1.29, 1.1.1.79, 1.1.1.81), encoded by Smed_3163 or Smed_3362 or Smed_4311 or Smed_5604 or Smed_3380.
- H(+) + NADH(2-) + oxaloacetate ⇌ NAD(+) + (S)-malate in the intracellular. (S)-malate:NAD+ oxidoreductase (EC 1.1.1.299, 1.1.1.37, 1.1.1.38), encoded by Smed_2944 or MetaCyc_GJAL_2994_MONOMER.
- CoA + ATP + (S)-malate ⇌ (S)-malyl-CoA + ADP + phosphate in the intracellular. (S)-Malate:CoA ligase (ADP-forming) (EC 6.2.1.9), encoded by MetaCyc_GJAL_2993_MONOMER.
- acetyl-CoA(4-) + glyoxylate ⇌ (S)-malyl-CoA in the intracellular. (3S)-3-carboxy-3-hydroxypropanoyl-CoA glyoxylate-lyase (acetyl-CoA-forming) (EC 4.1.3.24), no gene assigned.
- H(+) + NADH(2-) + 3-sulfonatopyruvate(2-) ⇌ (R)-3-sulfolactate + NAD(+) in the intracellular. (R)-2-hydroxyacid:NAD+ oxidoreductase (EC 1.1.1.-, 1.1.1.272, 1.1.1.337), encoded by Smed_5261.
- formate + NAD(+) ⇌ NADH(2-) + CO(2) in the intracellular. Formate:NAD+ oxidoreductase (EC 1.2.1.2), encoded by Smed_2895 or Smed_2897 or Smed_2898 or Smed_2899 or Smed_5489 or Smed_5490 or Smed_5491 or MetaCyc_GJAL_2945_MONOMER or MetaCyc_GJAL_2947_MONOMER or MetaCyc_GJAL_2949_MONOMER.
- H(+) + CO(2) + reduced ferredoxin + acetyl-CoA(4-) ⇌ CoA + oxidized ferredoxin + pyruvate in the intracellular. pyruvate:ferredoxin 2-oxidoreductase (CoA-acetylating) (EC 1.2.7.-, 1.2.7.1), encoded by Smed_1076 or Smed_1077 or Smed_1078 or Smed_1081 or Smed_2829 or Smed_2936 or Smed_3037 or Smed_3038 or Smed_3039.
- H2O + pyruvate + ATP ⇌ 2 H(+) + AMP + phosphoenolpyruvate + phosphate in the intracellular. ATP:pyruvate,water phosphotransferase (EC 2.7.9.2), encoded by Smed_2676 or MetaCyc_GJAL_555_MONOMER.
- H(+) + oxaloacetate + phosphate ⇌ CO(2) + H2O + phosphoenolpyruvate in the intracellular. phosphate:oxaloacetate carboxy-lyase (adding phosphate;phosphoenolpyruvate-forming) (EC 4.1.1.31), encoded by Smed_3253.
- formate + NADP(+) ⇌ CO(2) + NADPH in the intracellular. formate:NADP+ oxidoreductase (EC 1.2.1.2, 1.2.1.43), encoded by Smed_2895 or Smed_2897 or Smed_2898 or Smed_2899 or Smed_5489 or Smed_5490 or Smed_5491 or MetaCyc_GJAL_2947_MONOMER.
- H(+) + NADH(2-) + S-formylglutathionate(1-) ⇌ S-(hydroxymethyl)glutathione(1-) + NAD(+) in the intracellular. S-(hydroxymethyl)glutathione dehydrogenase (EC 1.-.-.-, 1.1.1.284), encoded by Smed_1024 or Smed_3946.
- formaldehyde + glutathione ⇌ S-(hydroxymethyl)glutathione(1-) in the intracellular. S-(hydroxymethyl)glutathione synthase (EC 4.4.1.22), encoded by Smed_3930 or MetaCyc_GJAL_3991_MONOMER.
- H(+) + NADH(2-) + formaldehyde ⇌ methanol + NAD(+) in the intracellular. methanol:NAD+ oxidoreductase (EC 1.1.1.244), encoded by Smed_0383 or Smed_4123 or Smed_5331.
- hydrogen peroxide + formaldehyde ⇌ methanol + dioxygen in the intracellular. Methanol:oxygen oxidereductase (EC 1.1.3.13), encoded by Smed_0383 or Smed_4123 or Smed_5331.
- 2 H(+) + 2 ferrocytochrome c + formaldehyde ⇌ methanol + 2 ferricytochrome c in the intracellular. methanol:ferricytochrome-c oxidoreductase (EC 1.1.2.7), encoded by Smed_0383 or Smed_4123 or Smed_5331.
- H2O + trimethylamine N-oxide + NADP(+) ⇌ trimethylamine + dioxygen + NADPH in the intracellular. N,N,N-trimethylamine,NADPH:oxygen oxidoreductase (N-oxide-forming) (EC 1.14.13.148, 1.14.13.8), encoded by Smed_3315.
- methyl-CoM(1-) + dimethylaminium ⇌ trimethylamine + coenzyme M in the intracellular. Trimethylamine methyltransferase (EC 2.1.1.247, 2.1.1.250), encoded by Smed_0432 or Smed_1775 or Smed_2196 or Smed_5110.
- H2O + trimethylamine + FAD ⇌ H(+) + FADH2 + trimethylamine N-oxide in the intracellular. NADH:trimethylamine-N-oxide oxidoreductase (EC 1.6.6.9), encoded by Smed_3315.
- H2O + O-phospho-L-serine ⇌ L-serine + phosphate in the intracellular. O-phospho-L-serine phosphohydrolase (EC 3.1.3.2, 3.1.3.26, 3.1.3.3, 3.1.3.8), encoded by Smed_2012 or MetaCyc_GJAL_2044_MONOMER.
- L-serine + glyoxylate ⇌ glycine + 3-hydroxypyruvate in the intracellular. L-Serine:glyoxylate aminotransferase (EC 2.6.1.45), encoded by Smed_5312 or Smed_0816.
- (6R)-5,10-methylenetetrahydrofolate + H2O + glycine ⇌ L-serine + (6S)-5,6,7,8-tetrahydrofolate in the intracellular. 5,10-Methylenetetrahydrofolate:glycine hydroxymethyltransferase (EC 2.1.2.1), encoded by Smed_0816 or Smed_1184 or Smed_3311 or Smed_3316 or MetaCyc_GJAL_826_MONOMER or MetaCyc_GJAL_2129_MONOMER.
- H2O + glycine + 5,10-methylenetetrahydromethanopterin(3-) ⇌ L-serine + 5,6,7,8-tetrahydromethanopterin(3-) in the intracellular. 5,10-methylenetetrahydromethanopterin:glycine hydroxymethyltransferase (EC 2.1.2.-, 2.1.2.1), encoded by Smed_0816.
- H(+) + acetyl-CoA(4-) + 5,6,7,8-tetrahydromethanopterin(3-) ⇌ CoA + 5-methyl-5,6,7,8-tetrahydromethanopterin + carbon monoxide(1+) in the intracellular. carbon monoxide dehydrogenase/acetyl-CoA synthase (CODH/ACS) (EC 1.2.7.4, 1.2.99.2, 2.1.1.245, 2.3.1.-, 2.3.1.169), encoded by Smed_2881 or Smed_2883 or Smed_4004 or Smed_4005.
- CoA + acetyl phosphate(2-) ⇌ acetyl-CoA(4-) + phosphate in the intracellular. acetyl-CoA:phosphate acetyltransferase (EC 2.3.1.8), encoded by Smed_4674 or Smed_4869 or MetaCyc_GJAL_4736_MONOMER or MetaCyc_GJAL_4931_MONOMER.
- diphosphate(3-) + AMP + acetyl-CoA(4-) ⇌ CoA + acetate + ATP in the intracellular. Acetate:CoA ligase (AMP-forming) (EC 6.2.1.1), encoded by Smed_2522 or Smed_3194 or MetaCyc_GJAL_320_MONOMER or MetaCyc_GJAL_3246_MONOMER.
- acetyl phosphate(2-) + ADP ⇌ acetate + ATP in the intracellular. ATP:acetate phosphotransferase (EC 2.7.2.1, 2.7.2.15), encoded by Smed_4675 or MetaCyc_GJAL_4737_MONOMER.
- H2O + S-formylglutathionate(1-) ⇌ H(+) + formate + glutathione in the intracellular. S-Formylglutathione hydrolase (EC 3.1.2.12), encoded by Smed_1021 or Smed_3945 or MetaCyc_GJAL_1039_MONOMER or MetaCyc_GJAL_4006_MONOMER.

Genes: Smed_2654, Smed_3923, Smed_4683, MetaCyc_GJAL_4384_MONOMER, MetaCyc_GJAL_2696_MONOMER, MetaCyc_GJAL_3984_MONOMER, MetaCyc_GJAL_4745_MONOMER, Smed_1072, MetaCyc_GJAL_1091_MONOMER, Smed_0513, Smed_2994, Smed_3372, MetaCyc_GJAL_3943_MONOMER, MetaCyc_GJAL_520_MONOMER, MetaCyc_GJAL_3044_MONOMER, MetaCyc_GJAL_3602_MONOMER, MetaCyc_GJAL_3429_MONOMER, Smed_3920, MetaCyc_GJAL_3981_MONOMER, Smed_2522, Smed_3194, MetaCyc_GJAL_320_MONOMER, MetaCyc_GJAL_3246_MONOMER, Smed_2944, MetaCyc_GJAL_2994_MONOMER, Smed_5312, Smed_0816, Smed_2158, Smed_2466, Smed_2618, Smed_5864, Smed_5903, MetaCyc_GJAL_2660_MONOMER, Smed_2619, MetaCyc_GJAL_2661_MONOMER, Smed_2012, MetaCyc_GJAL_2044_MONOMER, Smed_1184, Smed_3311, Smed_3316, MetaCyc_GJAL_826_MONOMER, MetaCyc_GJAL_2129_MONOMER, Smed_3163, Smed_3362, Smed_4311, Smed_5604, Smed_3380, Smed_5261, Smed_4674, Smed_4869, MetaCyc_GJAL_4736_MONOMER, MetaCyc_GJAL_4931_MONOMER, Smed_4675, MetaCyc_GJAL_4737_MONOMER, Smed_3823, Smed_3824, Smed_3825, Smed_3826, Smed_4228, MetaCyc_GJAL_3885_MONOMER, MetaCyc_GJAL_3887_MONOMER, MetaCyc_GJAL_3884_MONOMER, MetaCyc_GJAL_3886_MONOMER, MetaCyc_GJAL_4289_MONOMER, Smed_2895, Smed_2897, Smed_2898, Smed_2899, Smed_5489, Smed_5490, Smed_5491, MetaCyc_GJAL_2945_MONOMER, MetaCyc_GJAL_2947_MONOMER, MetaCyc_GJAL_2949_MONOMER, Smed_1021, Smed_3945, MetaCyc_GJAL_1039_MONOMER, MetaCyc_GJAL_4006_MONOMER, Smed_1024, Smed_3946, Smed_3930, MetaCyc_GJAL_3991_MONOMER, Smed_3315, Smed_2881, Smed_2883, Smed_4004, Smed_4005, Smed_0432, Smed_1775, Smed_2196, Smed_5110, Smed_0383, Smed_4123, Smed_5331, Smed_1076, Smed_1077, Smed_1078, Smed_1081, Smed_2829, Smed_2936, Smed_3037, Smed_3038, Smed_3039, Smed_3253, Smed_2676, MetaCyc_GJAL_555_MONOMER, MetaCyc_GJAL_2993_MONOMER, MetaCyc_GJAL_5624_MONOMER